Phenylalanine metabolism in Staphylococcus aureus M0045
Subsystem of AGORA2 Staphylococcus aureus M0045, a genome-scale metabolic model of Staphylococcus aureus M0045, version 2.01. It holds 11 reactions and 11 genes.

reaction | equation | compartment | EC | gene rule | PMID
3-deoxy-D-arabino-heptulosonate 7-phosphate synthetase | D-Erythrose 4-phosphate + H2O + Phosphoenolpyruvate -> 2-Dehydro-3-deoxy-D-arabino-heptonate 7-phosphate + phosphate | cytosol | 4.1.2.15 | unknown gene and SWI_RS04595 and unknown gene | -
3-dehydroquinate synthase | 2-Dehydro-3-deoxy-D-arabino-heptonate 7-phosphate -> 3-Dehydroquinate + phosphate | cytosol | 4.2.3.4 | SWI_RS16865 | -
3-dehydroquinate dehydratase, irreversible | 3-Dehydroquinate -> 3-Dehydroshikimate + H2O | cytosol | 4.2.1.10 | SWI_RS13320 | -
shikimate dehydrogenase | 3-Dehydroshikimate + H+ + NADPH <-> NADP+ + Shikimate | cytosol | 1.1.1.25 | SWI_RS17765 | -
shikimate kinase | ATP + Shikimate -> ADP + H+ + Shikimate 5-phosphate | cytosol | 2.7.1.71 | 1157007.3.2655_1.peg | -
3-phosphoshikimate 1-carboxyvinyltransferase | Phosphoenolpyruvate + Shikimate 5-phosphate <-> 5-O-(1-Carboxyvinyl)-3-phosphoshikimate + phosphate | cytosol | 2.5.1.19 | 1157007.3.2527_6.peg | -
chorismate synthase | 5-O-(1-Carboxyvinyl)-3-phosphoshikimate -> chorismate + phosphate | cytosol | 4.2.3.5 | 1157007.3.2529.peg | -
chorismate mutase | chorismate -> Prephenate | cytosol | 5.4.99.5 | 1157007.3.88_10.peg | -
L-arogenate:2-oxoglutarate aminotransferase | L-Arogenate + Oxaloacetate <-> L-aspartate + Prephenate | cytosol | 2.6.1.57 | 1157007.3.1728_17.peg or 1157007.3.287_21.peg | -
prephenate dehydratase | H+ + Prephenate -> CO2 + H2O + keto-phenylpyruvate | cytosol | 4.2.1.51 | 1157007.3.266_13.peg | -
Phenylalanine Transaminase | 2-Oxoglutarate + L-phenylalanine <-> L-glutamate + keto-phenylpyruvate | cytosol | 2.6.1.1, 2.6.1.42, 2.6.1.5, 2.6.1.57, 2.6.1.58, 2.6.1.9 | 1157007.3.1728_17.peg or 1157007.3.287_21.peg | -

Genes: 1157007.3.88_10.peg, 1157007.3.2529.peg, SWI_RS04595, SWI_RS16865, SWI_RS13320, 1157007.3.1728_17.peg, 1157007.3.287_21.peg, 1157007.3.266_13.peg, 1157007.3.2527_6.peg, SWI_RS17765, 1157007.3.2655_1.peg